Path2Models BMID000000141155: Aminobenzoate degradation
Organism: Burkholderia cenocepacia (strain HI2424)
18 reactions and 37 genes.
The model assigns no subsystems; reactions are grouped by the KEGG pathway of their KEGG reaction, so a group may be only a fragment of its pathway. Arrows are two-way because the pipeline did not curate directions.

1. (S)-3-Hydroxybutanoyl-CoA hydro-lyase (MNXR1863_i), EC 4.2.1.-, 4.2.1.116, 4.2.1.17, 4.2.1.55
   H2O + crotonoyl-CoA(4-) <=> (S)-3-hydroxybutanoyl-CoA(4-)  (intracellular)
   Genes: Bcen2424_0176 or Bcen2424_0544 or Bcen2424_2911 or MetaCyc_GHR7_3325_MONOMER or MetaCyc_GHR7_3328_MONOMER or MetaCyc_GHR7_4151_MONOMER or MetaCyc_GHR7_4602_MONOMER or MetaCyc_GHR7_5032_MONOMER or MetaCyc_GHR7_5589_MONOMER
   KEGG R03026

2. Benzoyl phosphate phosphohydrolase (MNXR59251_i), EC 3.6.1.7
   H2O + Benzoyl phosphate <=> 2 H(+) + benzoate + phosphate  (intracellular)
   Genes: Bcen2424_5548
   KEGG R01421

3. Benzaldehyde:NAD+ oxidoreductase (MNXR988_i), EC 1.17.1.4, 1.2.1.21, 1.2.1.24, 1.2.1.28, 1.2.1.29, 1.2.1.3, 1.2.1.36, 1.2.1.39, 1.2.1.5, 1.2.1.64, 1.5.1.12
   H2O + benzaldehyde + NAD(+) <=> 2 H(+) + NADH(2-) + benzoate  (intracellular)
   Genes: Bcen2424_2582 or Bcen2424_6518 or MetaCyc_GHR7_6603_MONOMER
   KEGG R01419, R01486

4. Nitrile aminohydrolase (MNXR9872_i), EC 3.5.5.1, 3.5.5.5, 3.5.5.7
   2 H2O + benzonitrile <=> NH4(+) + benzoate  (intracellular)
   Genes: Bcen2424_0704 or Bcen2424_0740
   KEGG R05591

5. Acylamide aminohydrolase (MNXR9831_i), EC 3.5.1.13, 3.5.1.4, 3.5.5.1
   H2O + benzamide <=> NH4(+) + benzoate  (intracellular)
   Genes: Bcen2424_0275 or Bcen2424_3272 or Bcen2424_3512 or Bcen2424_3612 or Bcen2424_4287 or Bcen2424_4629 or Bcen2424_4689 or Bcen2424_6915
   KEGG R05590

6. benzaldehyde:NADP+ oxidoreductase (MNXR6971_i), EC 1.2.1.28, 1.2.1.5, 1.2.1.7
   H2O + benzaldehyde + NADP(+) <=> 2 H(+) + benzoate + NADPH  (intracellular)
   Genes: Bcen2424_2582 or Bcen2424_6518
   KEGG R01420

7. Anthranilate,NADH:oxygen oxidoreductase (1,2-hydroxylating, deaminating, decarboxylating) (MNXR6101_i), EC 1.14.12.1
   3 H(+) + NADH(2-) + anthranilate + dioxygen <=> CO(2) + NH4(+) + catechol + NAD(+)  (intracellular)
   Genes: Bcen2424_2680 or Bcen2424_2681 or Bcen2424_3775 or Bcen2424_3776 or Bcen2424_3777 or Bcen2424_3778 or Bcen2424_4699 or Bcen2424_4711
   KEGG R00823

8. Anthranilate,NADPH:oxygen oxidoreductase (1,2-hydroxylating, deaminating, decarboxylating) (MNXR5836_i), EC 1.14.12.1
   3 H(+) + anthranilate + dioxygen + NADPH <=> CO(2) + NH4(+) + catechol + NADP(+)  (intracellular)
   Genes: Bcen2424_2680 or Bcen2424_2681 or Bcen2424_3775 or Bcen2424_3776 or Bcen2424_3777 or Bcen2424_3778 or Bcen2424_4699 or Bcen2424_4711
   KEGG R00825

9. benzoylformate carboxy-lyase (benzaldehyde-forming) (MNXR7078_i), EC 4.1.1.7
   H(+) + phenylglyoxylate <=> CO(2) + benzaldehyde  (intracellular)
   Genes: Bcen2424_2583 or MetaCyc_GHR7_2653_MONOMER
   KEGG R01764

10. 4-Hydroxybenzoylformate carboxy-lyase (MNXR15111_i), EC 4.1.1.7
   H(+) + 4-hydroxyphenylglyoxylate <=> CO(2) + 4-hydroxybenzaldehyde  (intracellular)
   Genes: Bcen2424_2583 or MetaCyc_GHR7_2653_MONOMER
   KEGG R02672

11. 4-hydroxybenzaldehyde:NAD+ oxidoreductase (MNXR5337_i), EC 1.17.1.4, 1.2.1.28, 1.2.1.64, 1.2.1.67
   H2O + 4-hydroxybenzaldehyde + NAD(+) <=> 2 H(+) + NADH(2-) + 4-hydroxybenzoate  (intracellular)
   Genes: Bcen2424_2582 or Bcen2424_6518
   KEGG R01293

12. 4-Hydroxybenzaldehyde:NADP+ oxidoreductase (MNXR10055_i), EC 1.2.1.-, 1.2.1.64, 1.2.1.7
   H2O + NADP(+) + 4-hydroxybenzaldehyde <=> 2 H(+) + 4-hydroxybenzoate + NADPH  (intracellular)
   Genes: Bcen2424_2582 or Bcen2424_6518
   KEGG R01294

13. vanillate:oxygen oxidoreductase (demethylating) (MNXR5340_i), EC 1.14.13.82
   H2O + 3,4-dihydroxybenzoate + formaldehyde + NAD(+) <=> H(+) + NADH(2-) + dioxygen + vanillate  (intracellular)
   Genes: Bcen2424_5243 or Bcen2424_5244
   KEGG R05274

14. R07668 (MNXR60471_i), EC 2.1.1.-
   H(+) + cob(I)alamin + vanillate <=> 3,4-dihydroxybenzoate + Methylcobalamin  (intracellular)
   Genes: Bcen2424_5243 or Bcen2424_5244
   KEGG R07668

15. RXN-2.c (MNXR22490_i), EC 2.1.1.-
   3,4-dihydroxybenzoate + 5-methyltetrahydrofolate(2-) <=> (6S)-5,6,7,8-tetrahydrofolate + vanillate  (intracellular)
   Genes: Bcen2424_5243 or Bcen2424_5244
   KEGG R10136

16. R07727 (MNXR17503_i), EC 1.7.1.-
   H2O + 2-hydroxylaminobenzoate + 2 NADP(+) <=> 2 H(+) + 2 NADPH + 2-nitrobenzoate  (intracellular)
   KEGG R07727

17. benzamide hydro-lyase (MNXR10761_i), EC 4.2.1.84
   H2O + benzonitrile <=> benzamide  (intracellular)
   Genes: Bcen2424_4283 or Bcen2424_4284
   KEGG R05596

18. R07730 (MNXR17506_i), EC 5.4.99.-
   3-hydroxyanthranilate <=> 2-hydroxylaminobenzoate  (intracellular)
   KEGG R07730